One subsystem of blankName (saracardoso/Metabolic_Models), a genome-scale metabolic model of Homo sapiens: 8 reactions and 40 genes.

reaction | equation | compartment | EC | gene rule | PMID
MAR07598 | 2-acyl-1-alkyl-sn-glycero-3-phosphate + H2O => 1-alkyl-2-acylglycerol + Pi | cytosol | 3.1.3.4 | PLPP1 or LPIN2 or PLPPR2 or PLPPR4 or PLPPR3 or LPIN3 or LPIN1 or PLPP2 or PLPP5 or PLPP3 or PLPP4 | - Closed in the default model.
MAR07600 | 1-alkyl-2-acylglycerol + CDP-choline => 1-radyl-2-acyl-sn-glycero-3-phosphocholine + CMP + H+ | cytosol | 2.7.8.2 | CHPT1 or CEPT1 | - Closed in the default model.
MAR07615 | 1-radyl-2-acyl-sn-glycero-3-phosphocholine + H2O => 1-organyl-2-lyso-sn-glycero-3-phosphocholine + H+ + fatty acid pool | cytosol | 3.1.1.4 | PLA2G10 or PLA2G3 or PLA2G4C or PLA2G4A or PLA2G2D or PLA2G12A or PLA2G5 or PLA2G12B or PLA2G2F or PLA2G4D or PLB1 or PLA2G4F or JMJD7-PLA2G4B or PLA2G1B or PLAAT3 or PLA2G6 or PLA2G2C or PLA2G4E or PLA2G2A or PLA2G2E or PLA2G4B | - Closed in the default model.
MAR07614 | 1-organyl-2-lyso-sn-glycero-3-phosphocholine + acyl-CoA pool => 1-radyl-2-acyl-sn-glycero-3-phosphocholine + CoA | cytosol | 2.3.1.23 | LPCAT2 or LPCAT3 or LPCAT1 or LPCAT4 | - Closed in the default model.
MAR07610 | 1-alkyl-2-acetyl-sn-glycerol + CDP-choline => 2-acetyl-1-alkyl-sn-glycero-3-phosphocholine + CMP + H+ | cytosol | 2.7.8.2 | CHPT1 or CEPT1 | - Closed in the default model.
fatty acyl-CoA reduction | 2 H+ + 2 NADPH + acyl-CoA pool => CoA + 2 NADP+ + Hydroxy Alkyl Chain | peroxisome | - | FAR2 or FAR1 | - Closed in the default model.
MAR07602 | 1-(1-alkenyl)-sn-glycero-3-phosphoethanolamine + acyl-CoA pool => CoA + O-1-alk-1-enyl-2-acyl-sn-glycero-3-phosphoethanolamine | cytosol | 2.3.1.23 | LPCAT2 or LPCAT3 or LPCAT1 or LPCAT4 | - Closed in the default model.
MAR07603 | H2O + O-1-alk-1-enyl-2-acyl-sn-glycero-3-phosphoethanolamine => 1-(1-alkenyl)-sn-glycero-3-phosphoethanolamine + H+ + fatty acid pool | cytosol | 3.1.1.4 | PLA2G10 or PLA2G3 or PLA2G4C or PLA2G4A or PLA2G2D or PLA2G12A or PLA2G5 or PLA2G12B or PLA2G2F or PLA2G4D or PLB1 or PLA2G4F or JMJD7-PLA2G4B or PLA2G1B or PLAAT3 or PLA2G6 or PLA2G2C or PLA2G4E or PLA2G2A or PLA2G2E or PLA2G4B | - Closed in the default model.

Subsystem: Ether lipid metabolism